Biosynthesis of secondary metabolites - Chryseobacterium gallinarum (part 1 of 2)
KEGG pathway cgn01110
Organism: Chryseobacterium gallinarum (Prokaryotes > Bacteria > Bacteroidota > Chryseobacterium)
Projected from a reference pathway through KEGG orthologs, so not all of it need apply to this organism.
Class: Pathway map

## Histidine biosynthesis, PRPP => histidine (module M00026, complete in this genome)
1) 5-Phospho-alpha-D-ribose 1-diphosphate <=> 1-(5-Phospho-D-ribosyl)-ATP. 1-(5-Phospho-D-ribosyl)-ATP + Diphosphate <=> ATP + 5-Phospho-alpha-D-ribose 1-diphosphate (R01071, EC 2.4.2.17). Catalysed by ATP phosphoribosyltransferase: OK18_17765.
2) 1-(5-Phospho-D-ribosyl)-ATP <=> Phosphoribosyl-AMP. 1-(5-Phospho-D-ribosyl)-ATP + H2O <=> Phosphoribosyl-AMP + Diphosphate (R04035, EC 3.6.1.31). Catalysed by phosphoribosyl-AMP cyclohydrolase / phosphoribosyl-ATP pyrophosphohydrolase: OK18_17730.
3) Phosphoribosyl-AMP <=> 5-(5-Phospho-D-ribosylaminoformimino)-1-(5-phosphoribosyl)-imidazole-4-carboxamide. Phosphoribosyl-AMP + H2O <=> 5-(5-Phospho-D-ribosylaminoformimino)-1-(5-phosphoribosyl)-imidazole-4-carboxamide (R04037, EC 3.5.4.19). Catalysed by phosphoribosyl-AMP cyclohydrolase / phosphoribosyl-ATP pyrophosphohydrolase: OK18_17730.
4) 5-(5-Phospho-D-ribosylaminoformimino)-1-(5-phosphoribosyl)-imidazole-4-carboxamide <=> N-(5'-Phospho-D-1'-ribulosylformimino)-5-amino-1-(5''-phospho-D-ribosyl)-4-imidazolecarboxamide (R04640, EC 5.3.1.16). Catalysed by phosphoribosylformimino-5-aminoimidazole carboxamide ribotide isomerase: OK18_17740.
5) N-(5'-Phospho-D-1'-ribulosylformimino)-5-amino-1-(5''-phospho-D-ribosyl)-4-imidazolecarboxamide <=> D-erythro-1-(Imidazol-4-yl)glycerol 3-phosphate. N-(5'-Phospho-D-1'-ribulosylformimino)-5-amino-1-(5''-phospho-D-ribosyl)-4-imidazolecarboxamide + L-Glutamine <=> D-erythro-1-(Imidazol-4-yl)glycerol 3-phosphate + 1-(5'-Phosphoribosyl)-5-amino-4-imidazolecarboxamide + L-Glutamate (R04558, EC 4.3.2.10). Catalysed by imidazole glycerol-phosphate synthase subunit HisF: OK18_17735; imidazole glycerol-phosphate synthase subunit HisH: OK18_17745.
6) D-erythro-1-(Imidazol-4-yl)glycerol 3-phosphate <=> 3-(Imidazol-4-yl)-2-oxopropyl phosphate. D-erythro-1-(Imidazol-4-yl)glycerol 3-phosphate <=> 3-(Imidazol-4-yl)-2-oxopropyl phosphate + H2O (R03457, EC 4.2.1.19). Catalysed by imidazoleglycerol-phosphate dehydratase / histidinol-phosphatase: OK18_17750.
7) 3-(Imidazol-4-yl)-2-oxopropyl phosphate <=> L-Histidinol phosphate. L-Histidinol phosphate + 2-Oxoglutarate <=> 3-(Imidazol-4-yl)-2-oxopropyl phosphate + L-Glutamate (R03243, EC 2.6.1.9). Catalysed by histidinol-phosphate aminotransferase: OK18_17755.
8) L-Histidinol phosphate <=> L-Histidinol. L-Histidinol phosphate + H2O <=> L-Histidinol + Orthophosphate (R03013, EC 3.1.3.15). Catalysed by imidazoleglycerol-phosphate dehydratase / histidinol-phosphatase: OK18_17750.
9) L-Histidinol <=> L-Histidinal. L-Histidinol + NAD+ <=> L-Histidinal + NADH + H+ (R03012, EC 1.1.1.23). Catalysed by histidinol dehydrogenase: OK18_17760.
10) L-Histidinal <=> L-Histidine. L-Histidinal + H2O + NAD+ <=> L-Histidine + NADH + H+ (R01163, EC 1.1.1.23). Catalysed by histidinol dehydrogenase: OK18_17760.

## Tryptophan biosynthesis, chorismate => tryptophan (module M00023, complete in this genome)
1) Chorismate <=> Anthranilate. Chorismate + Ammonia <=> Anthranilate + Pyruvate + H2O (R00985, EC 4.1.3.27). Catalysed by anthranilate synthase component I: OK18_14795; anthranilate synthase component II: OK18_14790. Alternatively: Chorismate + L-Glutamine <=> Anthranilate + Pyruvate + L-Glutamate (R00986, EC 4.1.3.27). Catalysed by anthranilate synthase component I: OK18_14795; anthranilate synthase component II: OK18_14790.
2) Anthranilate <=> N-(5-Phospho-D-ribosyl)anthranilate. N-(5-Phospho-D-ribosyl)anthranilate + Diphosphate <=> Anthranilate + 5-Phospho-alpha-D-ribose 1-diphosphate (R01073, EC 2.4.2.18). Catalysed by anthranilate phosphoribosyltransferase: OK18_14785.
3) N-(5-Phospho-D-ribosyl)anthranilate <=> 1-(2-Carboxyphenylamino)-1-deoxy-D-ribulose 5-phosphate (R03509, EC 5.3.1.24). Catalysed by phosphoribosylanthranilate isomerase: OK18_14775.
4) 1-(2-Carboxyphenylamino)-1-deoxy-D-ribulose 5-phosphate <=> Indoleglycerol phosphate. 1-(2-Carboxyphenylamino)-1-deoxy-D-ribulose 5-phosphate <=> Indoleglycerol phosphate + CO2 + H2O (R03508, EC 4.1.1.48). Catalysed by indole-3-glycerol phosphate synthase: OK18_14780.
5) Indoleglycerol phosphate <=> L-Tryptophan. L-Serine + Indoleglycerol phosphate <=> L-Tryptophan + D-Glyceraldehyde 3-phosphate + H2O (R02722, EC 4.2.1.20). Catalysed by tryptophan synthase alpha chain: OK18_14755; tryptophan synthase beta chain: OK18_14760.

## Glyoxylate cycle (module M00012, complete in this genome)
1) Acetyl-CoA + Oxaloacetate <=> Citrate. Citrate + CoA <=> Acetyl-CoA + H2O + Oxaloacetate (R00351, EC 2.3.3.1). Catalysed by citrate synthase: gltA (OK18_10255).
2) Citrate <=> cis-Aconitate. Citrate <=> cis-Aconitate + H2O (R01325, EC 4.2.1.3). Catalysed by aconitate hydratase 2 / 2-methylisocitrate dehydratase: OK18_06445; aconitate hydratase A / 2-methylisocitrate dehydratase: OK18_06450.
3) cis-Aconitate <=> Isocitrate. Isocitrate <=> cis-Aconitate + H2O (R01900, EC 4.2.1.3). Catalysed by aconitate hydratase 2 / 2-methylisocitrate dehydratase: OK18_06445; aconitate hydratase A / 2-methylisocitrate dehydratase: OK18_06450.
4) Isocitrate <=> Glyoxylate. Isocitrate <=> Succinate + Glyoxylate (R00479, EC 4.1.3.1). Catalysed by isocitrate/methylisocitrate lyase: OK18_03180.
5) Acetyl-CoA + Glyoxylate <=> (S)-Malate. (S)-Malate + CoA <=> Acetyl-CoA + H2O + Glyoxylate (R00472, EC 2.3.3.9). Catalysed by malate synthase: OK18_03185.
6) (S)-Malate <=> Oxaloacetate. (S)-Malate + NAD+ <=> Oxaloacetate + NADH + H+ (R00342, EC 1.1.1.37). Catalysed by malate dehydrogenase: OK18_02195.

## Threonine biosynthesis, aspartate => homoserine => threonine (module M00018, complete in this genome)
1) L-Aspartate <=> 4-Phospho-L-aspartate. ATP + L-Aspartate <=> ADP + 4-Phospho-L-aspartate (R00480, EC 2.7.2.4). Catalysed by aspartate kinase: OK18_01570; bifunctional aspartokinase / homoserine dehydrogenase 1: OK18_03550, OK18_10410.
2) 4-Phospho-L-aspartate <=> L-Aspartate 4-semialdehyde. L-Aspartate 4-semialdehyde + Orthophosphate + NADP+ <=> 4-Phospho-L-aspartate + NADPH + H+ (R02291, EC 1.2.1.11). Catalysed by aspartate-semialdehyde dehydrogenase: OK18_09285.
3) L-Aspartate 4-semialdehyde <=> L-Homoserine. L-Homoserine + NAD+ <=> L-Aspartate 4-semialdehyde + NADH + H+ (R01773, EC 1.1.1.3). Catalysed by bifunctional aspartokinase / homoserine dehydrogenase 1: OK18_03550, OK18_10410. Alternatively: L-Homoserine + NADP+ <=> L-Aspartate 4-semialdehyde + NADPH + H+ (R01775, EC 1.1.1.3). Catalysed by bifunctional aspartokinase / homoserine dehydrogenase 1: OK18_03550, OK18_10410.
4) L-Homoserine <=> O-Phospho-L-homoserine. ATP + L-Homoserine <=> ADP + O-Phospho-L-homoserine (R01771, EC 2.7.1.39). Catalysed by homoserine kinase: OK18_03555.
5) O-Phospho-L-homoserine <=> L-Threonine. O-Phospho-L-homoserine + H2O <=> L-Threonine + Orthophosphate (R01466, EC 4.2.3.1). Catalysed by threonine synthase: OK18_03560.

## Pantothenate biosynthesis, valine/L-aspartate => pantothenate (module M00119, complete in this genome)
1) L-Valine <=> 3-Methyl-2-oxobutanoic acid. L-Valine + 2-Oxoglutarate <=> 3-Methyl-2-oxobutanoic acid + L-Glutamate (R01214, EC 2.6.1.42). Catalysed by branched-chain amino acid aminotransferase: OK18_13950, OK18_16575.
2) 3-Methyl-2-oxobutanoic acid <=> 2-Dehydropantoate. 5,10-Methylenetetrahydrofolate + 3-Methyl-2-oxobutanoic acid + H2O <=> Tetrahydrofolate + 2-Dehydropantoate (R01226, EC 2.1.2.11). Catalysed by 3-methyl-2-oxobutanoate hydroxymethyltransferase: OK18_06505.
3) 2-Dehydropantoate <=> (R)-Pantoate. (R)-Pantoate + NADP+ <=> 2-Dehydropantoate + NADPH + H+ (R02472, EC 1.1.1.169). Catalysed by 2-dehydropantoate 2-reductase: OK18_16070.
4) New starting compound: L-Aspartate <=> beta-Alanine. L-Aspartate <=> beta-Alanine + CO2 (R00489, EC 4.1.1.11). Catalysed by aspartate 1-decarboxylase: OK18_02950.
5) (R)-Pantoate + beta-Alanine <=> Pantothenate. ATP + (R)-Pantoate + beta-Alanine <=> AMP + Diphosphate + Pantothenate (R02473, EC 6.3.2.1). Catalysed by pantoate--beta-alanine ligase: OK18_12175.

## dTDP-L-Rha biosynthesis, Glc-1P => dTDP-L-Rha (module M00793, complete in this genome)
1) D-Glucose 1-phosphate <=> dTDP-glucose. dTTP + D-Glucose 1-phosphate <=> Diphosphate + dTDP-glucose (R02328, EC 2.7.7.24). Catalysed by glucose-1-phosphate thymidylyltransferase: OK18_09595, OK18_10785.
2) dTDP-glucose <=> dTDP-4-oxo-6-deoxy-D-glucose. dTDP-glucose <=> dTDP-4-oxo-6-deoxy-D-glucose + H2O (R06513, EC 4.2.1.46). Catalysed by dTDP-glucose 4,6-dehydratase: OK18_09605.
3) dTDP-4-oxo-6-deoxy-D-glucose <=> dTDP-4-dehydro-beta-L-rhamnose (R06514, EC 5.1.3.13). Catalysed by dTDP-4-dehydrorhamnose 3,5-epimerase: OK18_02565.
4) dTDP-4-dehydro-beta-L-rhamnose <=> dTDP-L-rhamnose. dTDP-L-rhamnose + NADP+ <=> dTDP-4-dehydro-beta-L-rhamnose + NADPH + H+ (R02777, EC 1.1.1.133). Catalysed by dTDP-4-dehydrorhamnose reductase: OK18_06050.

## C10-C20 isoprenoid biosynthesis, bacteria (module M00364, complete in this genome)
1) Dimethylallyl diphosphate + Isopentenyl diphosphate <=> Geranyl diphosphate. Dimethylallyl diphosphate + Isopentenyl diphosphate <=> Diphosphate + Geranyl diphosphate (R01658, EC 2.5.1.1). Catalysed by geranylgeranyl diphosphate synthase, type II: OK18_13140.
2) Geranyl diphosphate + Isopentenyl diphosphate <=> trans,trans-Farnesyl diphosphate. Geranyl diphosphate + Isopentenyl diphosphate <=> Diphosphate + trans,trans-Farnesyl diphosphate (R02003, EC 2.5.1.10). Catalysed by geranylgeranyl diphosphate synthase, type II: OK18_13140.
3) trans,trans-Farnesyl diphosphate + Isopentenyl diphosphate <=> Geranylgeranyl diphosphate. trans,trans-Farnesyl diphosphate + Isopentenyl diphosphate <=> Diphosphate + Geranylgeranyl diphosphate (R02061, EC 2.5.1.29). Catalysed by geranylgeranyl diphosphate synthase, type II: OK18_13140.

## Cysteine biosynthesis, serine => cysteine (module M00021, complete in this genome)
1) L-Serine <=> O-Acetyl-L-serine. L-Serine + Acetyl-CoA <=> O-Acetyl-L-serine + CoA (R00586, EC 2.3.1.30). Catalysed by serine O-acetyltransferase: OK18_08155, OK18_09425.
2) O-Acetyl-L-serine + Hydrogen sulfide <=> L-Cysteine. O-Acetyl-L-serine + Hydrogen sulfide <=> L-Cysteine + Acetate (R00897, EC 2.5.1.47). Catalysed by cysteine synthase: OK18_08160.

## Valine/isoleucine biosynthesis, pyruvate => valine / 2-oxobutanoate => isoleucine (module M00019, partly present)
1) Pyruvate <=> (S)-2-Acetolactate. (S)-2-Acetolactate + CO2 <=> 2 Pyruvate (R00226, EC 2.2.1.6). Catalysed by acetolactate synthase I/II/III large subunit: OK18_03545, OK18_13960.
2) (S)-2-Acetolactate <=> 3-Hydroxy-3-methyl-2-oxobutanoic acid (R05071, EC 1.1.1.86). Catalysed by ketol-acid reductoisomerase: OK18_13970.
3) 3-Hydroxy-3-methyl-2-oxobutanoic acid <=> (R)-2,3-Dihydroxy-3-methylbutanoate. (R)-2,3-Dihydroxy-3-methylbutanoate + NADP+ <=> 3-Hydroxy-3-methyl-2-oxobutanoic acid + NADPH + H+ (R04440, EC 1.1.1.86). Catalysed by ketol-acid reductoisomerase: OK18_13970.
- Alternative to steps 2-3: (S)-2-Acetolactate => (R)-2,3-Dihydroxy-3-methylbutanoate. (R)-2,3-Dihydroxy-3-methylbutanoate + NADP+ <=> (S)-2-Acetolactate + NADPH + H+ (R04439, EC 1.1.1.86). Catalysed by ketol-acid reductoisomerase: OK18_13970.
4) (R)-2,3-Dihydroxy-3-methylbutanoate <=> 3-Methyl-2-oxobutanoic acid. (R)-2,3-Dihydroxy-3-methylbutanoate <=> 3-Methyl-2-oxobutanoic acid + H2O (R04441, EC 4.2.1.9). Catalysed by dihydroxy-acid dehydratase: OK18_13955.
5) 3-Methyl-2-oxobutanoic acid <=> L-Valine. Reaction R01214 (OK18_13950, OK18_16575), as in step 1 of module M00119.
6) New starting compound: 2-Oxobutanoate <=> (S)-2-Aceto-2-hydroxybutanoate. Pyruvate + 2-Oxobutanoate <=> (S)-2-Aceto-2-hydroxybutanoate + CO2 (R08648, EC 2.2.1.6). Catalysed by acetolactate synthase I/II/III large subunit: OK18_03545, OK18_13960.
7) (S)-2-Aceto-2-hydroxybutanoate <=> (R)-3-Hydroxy-3-methyl-2-oxopentanoate (R05069, EC 1.1.1.86). Catalysed by ketol-acid reductoisomerase: OK18_13970.
8) (R)-3-Hydroxy-3-methyl-2-oxopentanoate <=> (R)-2,3-Dihydroxy-3-methylpentanoate. (R)-2,3-Dihydroxy-3-methylpentanoate + NADP+ <=> (R)-3-Hydroxy-3-methyl-2-oxopentanoate + NADPH + H+ (R05068, EC 1.1.1.86). Catalysed by ketol-acid reductoisomerase: OK18_13970.
9) (R)-2,3-Dihydroxy-3-methylpentanoate <=> (S)-3-Methyl-2-oxopentanoic acid. (R)-2,3-Dihydroxy-3-methylpentanoate <=> (S)-3-Methyl-2-oxopentanoic acid + H2O (R05070, EC 4.2.1.9). Catalysed by dihydroxy-acid dehydratase: OK18_13955.
10) (S)-3-Methyl-2-oxopentanoic acid <=> L-Isoleucine. L-Isoleucine + 2-Oxoglutarate <=> (S)-3-Methyl-2-oxopentanoic acid + L-Glutamate (R02199, EC 2.6.1.42). Catalysed by branched-chain amino acid aminotransferase: OK18_13950, OK18_16575.

## Riboflavin biosynthesis, plants and bacteria, GTP => riboflavin/FMN/FAD (module M00125, partly present)
1) GTP <=> 2,5-Diamino-6-(5-phospho-D-ribosylamino)pyrimidin-4(3H)-one. GTP + 4 H2O <=> Formate + 2,5-Diamino-6-(5-phospho-D-ribosylamino)pyrimidin-4(3H)-one + 2 Orthophosphate (R00425, EC 3.5.4.25). Catalysed by GTP cyclohydrolase II: OK18_10755; 3,4-dihydroxy 2-butanone 4-phosphate synthase / GTP cyclohydrolase II: OK18_03410.
2) 2,5-Diamino-6-(5-phospho-D-ribosylamino)pyrimidin-4(3H)-one <=> 5-Amino-6-(5'-phosphoribosylamino)uracil. 2,5-Diamino-6-(5-phospho-D-ribosylamino)pyrimidin-4(3H)-one + H2O <=> 5-Amino-6-(5'-phosphoribosylamino)uracil + Ammonia (R03459, EC 3.5.4.26). Catalysed by diaminohydroxyphosphoribosylaminopyrimidine deaminase / 5-amino-6-(5-phosphoribosylamino)uracil reductase: OK18_11540.
3) 5-Amino-6-(5'-phosphoribosylamino)uracil <=> 5-Amino-6-(5'-phospho-D-ribitylamino)uracil. 5-Amino-6-(5'-phospho-D-ribitylamino)uracil + NADP+ <=> 5-Amino-6-(5'-phosphoribosylamino)uracil + NADPH + H+ (R03458, EC 1.1.1.193). Catalysed by diaminohydroxyphosphoribosylaminopyrimidine deaminase / 5-amino-6-(5-phosphoribosylamino)uracil reductase: OK18_11540.
4) 5-Amino-6-(5'-phospho-D-ribitylamino)uracil <=> 5-Amino-6-(1-D-ribitylamino)uracil. Reaction R07280. No gene is listed for this step.
5) New starting compound: D-Ribulose 5-phosphate <=> L-3,4-Dihydroxybutan-2-one 4-phosphate. D-Ribulose 5-phosphate <=> L-3,4-Dihydroxybutan-2-one 4-phosphate + Formate (R07281, EC 4.1.99.12). Catalysed by 3,4-dihydroxy 2-butanone 4-phosphate synthase: OK18_04730; 3,4-dihydroxy 2-butanone 4-phosphate synthase / GTP cyclohydrolase II: OK18_03410.
6) 5-Amino-6-(1-D-ribitylamino)uracil + L-3,4-Dihydroxybutan-2-one 4-phosphate <=> 6,7-Dimethyl-8-(D-ribityl)lumazine. 5-Amino-6-(1-D-ribitylamino)uracil + L-3,4-Dihydroxybutan-2-one 4-phosphate <=> 6,7-Dimethyl-8-(D-ribityl)lumazine + 2 H2O + Orthophosphate (R04457, EC 2.5.1.78). Catalysed by 6,7-dimethyl-8-ribityllumazine synthase: OK18_08570.
7) 6,7-Dimethyl-8-(D-ribityl)lumazine <=> Riboflavin. 2 6,7-Dimethyl-8-(D-ribityl)lumazine <=> Riboflavin + 5-Amino-6-(1-D-ribitylamino)uracil (R00066, EC 2.5.1.9). Catalysed by riboflavin synthase: OK18_05540.
8) Riboflavin <=> FMN. ATP + Riboflavin <=> ADP + FMN (R00549, EC 2.7.1.26). Catalysed by riboflavin kinase / FMN adenylyltransferase: OK18_18290.
9) FMN <=> FAD. ATP + FMN <=> Diphosphate + FAD (R00161, EC 2.7.7.2). Catalysed by riboflavin kinase / FMN adenylyltransferase: OK18_18290.

## Menaquinone biosynthesis, chorismate (+ polyprenyl-PP) => menaquinol (module M00116, partly present)
1) Chorismate <=> Isochorismate (R01717, EC 5.4.4.2). Catalysed by isochorismate synthase: OK18_01440.
2) Isochorismate <=> 2-Succinyl-5-enolpyruvyl-6-hydroxy-3-cyclohexene-1-carboxylate. Isochorismate + 2-Oxoglutarate <=> 2-Succinyl-5-enolpyruvyl-6-hydroxy-3-cyclohexene-1-carboxylate + CO2 (R08165, EC 2.2.1.9). Catalysed by 2-succinyl-5-enolpyruvyl-6-hydroxy-3-cyclohexene-1-carboxylate synthase: OK18_07095.
3) 2-Succinyl-5-enolpyruvyl-6-hydroxy-3-cyclohexene-1-carboxylate <=> (1R,6R)-6-Hydroxy-2-succinylcyclohexa-2,4-diene-1-carboxylate. Reaction R08166. No gene is listed for this step.
4) (1R,6R)-6-Hydroxy-2-succinylcyclohexa-2,4-diene-1-carboxylate <=> 2-Succinylbenzoate. 2-Succinylbenzoate + H2O <=> (1R,6R)-6-Hydroxy-2-succinylcyclohexa-2,4-diene-1-carboxylate (R04031, EC 4.2.1.113). Catalysed by o-succinylbenzoate synthase: OK18_01560.
5) 2-Succinylbenzoate <=> 2-Succinylbenzoyl-CoA. ATP + 2-Succinylbenzoate + CoA <=> AMP + Diphosphate + 2-Succinylbenzoyl-CoA (R04030, EC 6.2.1.26). Catalysed by o-succinylbenzoate---CoA ligase: OK18_04375.
6) 2-Succinylbenzoyl-CoA <=> 1,4-Dihydroxy-2-naphthoyl-CoA. 2-Succinylbenzoyl-CoA <=> 1,4-Dihydroxy-2-naphthoyl-CoA + H2O (R07263, EC 4.1.3.36). Catalysed by naphthoate synthase: OK18_18405.
7) 1,4-Dihydroxy-2-naphthoyl-CoA <=> 1,4-Dihydroxy-2-naphthoate. 1,4-Dihydroxy-2-naphthoyl-CoA + H2O <=> 1,4-Dihydroxy-2-naphthoate + CoA (R07262, EC 3.1.2.28). Catalysed by 1,4-dihydroxy-2-naphthoyl-CoA hydrolase: OK18_01435.
8) 1,4-Dihydroxy-2-naphthoate + all-trans-Polyprenyl diphosphate <=> Demethylmenaquinol. all-trans-Polyprenyl diphosphate + 1,4-Dihydroxy-2-naphthoate <=> Demethylmenaquinol + Diphosphate + CO2 (R10757, EC 2.5.1.74). Catalysed by 1,4-dihydroxy-2-naphthoate polyprenyltransferase: OK18_18395.
9) Demethylmenaquinol <=> Menaquinol. Demethylmenaquinol + S-Adenosyl-L-methionine <=> Menaquinol + S-Adenosyl-L-homocysteine (R09736, EC 2.1.1.163). Catalysed by demethylmenaquinone methyltransferase / 2-methoxy-6-polyprenyl-1,4-benzoquinol methylase: OK18_14895.

## Heme biosynthesis, plants and bacteria, glutamate => heme (module M00121, partly present)
1) L-Glutamate <=> L-Glutamyl-tRNA(Glu). Reaction R05578. No gene is listed for this step.
2) L-Glutamyl-tRNA(Glu) <=> (S)-4-Amino-5-oxopentanoate. L-Glutamyl-tRNA(Glu) + NADPH + H+ <=> (S)-4-Amino-5-oxopentanoate + tRNA(Glu) + NADP+ (R04109, EC 1.2.1.70). Catalysed by glutamyl-tRNA reductase: OK18_08700.
3) (S)-4-Amino-5-oxopentanoate <=> 5-Aminolevulinate. 5-Aminolevulinate <=> (S)-4-Amino-5-oxopentanoate (R02272, EC 5.4.3.8). Catalysed by glutamate-1-semialdehyde 2,1-aminomutase: OK18_01790.
4) 5-Aminolevulinate <=> Porphobilinogen. 2 5-Aminolevulinate <=> Porphobilinogen + 2 H2O (R00036, EC 4.2.1.24). Catalysed by porphobilinogen synthase: OK18_02470.
5) Porphobilinogen <=> Hydroxymethylbilane. 4 Porphobilinogen + H2O <=> Hydroxymethylbilane + 4 Ammonia (R00084, EC 2.5.1.61). Catalysed by hydroxymethylbilane synthase: OK18_08695.
6) Hydroxymethylbilane <=> Uroporphyrinogen III. Hydroxymethylbilane <=> Uroporphyrinogen III + H2O (R03165, EC 4.2.1.75). Catalysed by uroporphyrinogen-III synthase: OK18_08690, OK18_09130.
7) Uroporphyrinogen III <=> Coproporphyrinogen III. Uroporphyrinogen III <=> Coproporphyrinogen III + 4 CO2 (R03197, EC 4.1.1.37). Catalysed by uroporphyrinogen decarboxylase: hemE (OK18_08685).
8) Coproporphyrinogen III <=> Protoporphyrinogen IX. Coproporphyrinogen III + 2 S-Adenosyl-L-methionine <=> Protoporphyrinogen IX + 2 CO2 + 2 L-Methionine + 2 5'-Deoxyadenosine (R06895, EC 1.3.98.3). Catalysed by oxygen-independent coproporphyrinogen III oxidase: OK18_15560.
9) Protoporphyrinogen IX => Protoporphyrin. Protoporphyrinogen IX + 3 Acceptor <=> Protoporphyrin + 3 Reduced acceptor (R12605, EC 1.3.99.-). Catalysed by protoporphyrinogen IX oxidase: OK18_14510.
10) Protoporphyrin <=> Heme. Protoporphyrin + Fe2+ <=> Heme + 2 H+ (R00310, EC 4.98.1.1). Catalysed by protoporphyrin/coproporphyrin ferrochelatase: OK18_03450.

## Lysine biosynthesis, DAP aminotransferase pathway, aspartate => lysine (module M00527, partly present)
1) L-Aspartate <=> 4-Phospho-L-aspartate. Reaction R00480 (OK18_01570, OK18_03550, OK18_10410), as in step 1 of module M00018.
2) 4-Phospho-L-aspartate <=> L-Aspartate 4-semialdehyde. Reaction R02291 (OK18_09285), as in step 2 of module M00018.
3) L-Aspartate 4-semialdehyde <=> (2S,4S)-4-Hydroxy-2,3,4,5-tetrahydrodipicolinate. L-Aspartate 4-semialdehyde + Pyruvate <=> (2S,4S)-4-Hydroxy-2,3,4,5-tetrahydrodipicolinate + H2O (R10147, EC 4.3.3.7). Catalysed by 4-hydroxy-tetrahydrodipicolinate synthase: OK18_12025.
4) (2S,4S)-4-Hydroxy-2,3,4,5-tetrahydrodipicolinate <=> 2,3,4,5-Tetrahydrodipicolinate. 2,3,4,5-Tetrahydrodipicolinate + NAD+ + H2O <=> (2S,4S)-4-Hydroxy-2,3,4,5-tetrahydrodipicolinate + NADH + H+ (R04198, EC 1.17.1.8). Catalysed by 4-hydroxy-tetrahydrodipicolinate reductase: OK18_09215, OK18_13235. Alternatively: 2,3,4,5-Tetrahydrodipicolinate + NADP+ + H2O <=> (2S,4S)-4-Hydroxy-2,3,4,5-tetrahydrodipicolinate + NADPH + H+ (R04199, EC 1.17.1.8). Catalysed by 4-hydroxy-tetrahydrodipicolinate reductase: OK18_09215, OK18_13235.
5) 2,3,4,5-Tetrahydrodipicolinate <=> LL-2,6-Diaminoheptanedioate. Reaction R07613. No gene is listed for this step.
6) LL-2,6-Diaminoheptanedioate <=> meso-2,6-Diaminoheptanedioate (R02735, EC 5.1.1.7). Catalysed by diaminopimelate epimerase: OK18_15530.
7) meso-2,6-Diaminoheptanedioate <=> L-Lysine. meso-2,6-Diaminoheptanedioate <=> L-Lysine + CO2 (R00451, EC 4.1.1.20). Catalysed by diaminopimelate decarboxylase: OK18_06930.

## Shikimate pathway, phosphoenolpyruvate + erythrose-4P => chorismate (module M00022, partly present)
1) Phosphoenolpyruvate + D-Erythrose 4-phosphate <=> 2-Dehydro-3-deoxy-D-arabino-heptonate 7-phosphate. Reaction R01826. No gene is listed for this step.
2) 2-Dehydro-3-deoxy-D-arabino-heptonate 7-phosphate <=> 3-Dehydroquinate. 2-Dehydro-3-deoxy-D-arabino-heptonate 7-phosphate <=> 3-Dehydroquinate + Orthophosphate (R03083, EC 4.2.3.4). Catalysed by 3-dehydroquinate synthase: OK18_17575.
3) 3-Dehydroquinate <=> 3-Dehydroshikimate. 3-Dehydroquinate <=> 3-Dehydroshikimate + H2O (R03084, EC 4.2.1.10). Catalysed by 3-dehydroquinate dehydratase II: OK18_09680.
4) 3-Dehydroshikimate <=> Shikimate. Reaction R02413. No gene is listed for this step.
5) Shikimate <=> Shikimate 3-phosphate. ATP + Shikimate <=> ADP + Shikimate 3-phosphate (R02412, EC 2.7.1.71). Catalysed by shikimate kinase: OK18_12155.
6) Shikimate 3-phosphate <=> 5-O-(1-Carboxyvinyl)-3-phosphoshikimate. Phosphoenolpyruvate + Shikimate 3-phosphate <=> Orthophosphate + 5-O-(1-Carboxyvinyl)-3-phosphoshikimate (R03460, EC 2.5.1.19). Catalysed by 3-phosphoshikimate 1-carboxyvinyltransferase: OK18_05900.
7) 5-O-(1-Carboxyvinyl)-3-phosphoshikimate <=> Chorismate. 5-O-(1-Carboxyvinyl)-3-phosphoshikimate <=> Chorismate + Orthophosphate (R01714, EC 4.2.3.5). Catalysed by chorismate synthase: OK18_03595.

## C5 isoprenoid biosynthesis, mevalonate pathway (module M00095, partly present)
1) Acetyl-CoA <=> Acetoacetyl-CoA. 2 Acetyl-CoA <=> CoA + Acetoacetyl-CoA (R00238, EC 2.3.1.16, 2.3.1.9). Catalysed by acetyl-CoA C-acetyltransferase: OK18_08980, OK18_18535; acetyl-CoA acyltransferase: OK18_18095.
2) Acetoacetyl-CoA + Acetyl-CoA <=> (S)-3-Hydroxy-3-methylglutaryl-CoA. (S)-3-Hydroxy-3-methylglutaryl-CoA + CoA <=> Acetyl-CoA + H2O + Acetoacetyl-CoA (R01978, EC 2.3.3.10). Catalysed by hydroxymethylglutaryl-CoA synthase: OK18_01705.
3) (S)-3-Hydroxy-3-methylglutaryl-CoA <=> (R)-Mevalonate. Reaction R02082. No gene is listed for this step.
4) (R)-Mevalonate <=> (R)-5-Phosphomevalonate. ATP + (R)-Mevalonate <=> ADP + (R)-5-Phosphomevalonate (R02245, EC 2.7.1.36). Catalysed by mevalonate kinase: OK18_18520.
5) (R)-5-Phosphomevalonate <=> (R)-5-Diphosphomevalonate. Reaction R03245. No gene is listed for this step.
6) (R)-5-Diphosphomevalonate <=> Isopentenyl diphosphate. ATP + (R)-5-Diphosphomevalonate <=> ADP + Orthophosphate + Isopentenyl diphosphate + CO2 (R01121, EC 4.1.1.33). Catalysed by diphosphomevalonate decarboxylase: OK18_01315.
7) Isopentenyl diphosphate <=> Dimethylallyl diphosphate (R01123, EC 5.3.3.2). Catalysed by isopentenyl-diphosphate Delta-isomerase: OK18_14990.

## Ornithine-ammonia cycle (module M00978, partly present)
1) Ammonia <=> L-Glutamine. ATP + L-Glutamate + Ammonia <=> ADP + Orthophosphate + L-Glutamine (R00253, EC 6.3.1.2). Catalysed by glutamine synthetase: OK18_08740.
2) L-Glutamine <=> Carbamoyl phosphate. 2 ATP + L-Glutamine + HCO3- + H2O <=> 2 ADP + Orthophosphate + L-Glutamate + Carbamoyl phosphate (R00575, EC 6.3.5.5). Catalysed by carbamoyl-phosphate synthase large subunit: OK18_15750; carbamoyl-phosphate synthase small subunit: OK18_15740.
3) Carbamoyl phosphate <=> L-Citrulline. Reaction R01398. No gene is listed for this step.
4) L-Citrulline <=> N-(L-Arginino)succinate. ATP + L-Citrulline + L-Aspartate <=> AMP + Diphosphate + N-(L-Arginino)succinate (R01954, EC 6.3.4.5). Catalysed by argininosuccinate synthase: OK18_15695.
5) N-(L-Arginino)succinate <=> L-Arginine. N-(L-Arginino)succinate <=> Fumarate + L-Arginine (R01086, EC 4.3.2.1). Catalysed by argininosuccinate lyase: OK18_15725.
6) L-Arginine <=> CO2 + Ammonia. Reaction R13308. No gene is listed for this step.

## Phenylalanine biosynthesis, chorismate => phenylpyruvate => phenylalanine (module M00024, partly present)
1) Chorismate <=> Prephenate (R01715, EC 5.4.99.5). Catalysed by chorismate mutase: OK18_16515.
2) Prephenate <=> Phenylpyruvate. Prephenate <=> Phenylpyruvate + H2O + CO2 (R01373, EC 4.2.1.51). Catalysed by prephenate dehydratase: OK18_15045.
3) Phenylpyruvate <=> L-Phenylalanine. L-Phenylalanine + 2-Oxoglutarate <=> Phenylpyruvate + L-Glutamate (R00694, EC 2.6.1.1, 2.6.1.9). Catalysed by aspartate aminotransferase: OK18_03310, OK18_16665, OK18_18335; histidinol-phosphate aminotransferase: OK18_17755.

## Trehalose biosynthesis, D-glucose-1P => trehalose (module M00565, partly present)
1) D-Glucose 1-phosphate <=> ADP-glucose. ATP + D-Glucose 1-phosphate <=> Diphosphate + ADP-glucose (R00948, EC 2.7.7.27). Catalysed by glucose-1-phosphate adenylyltransferase: glgC (OK18_18820).
2) ADP-glucose <=> Amylose. ADP-glucose + Amylose <=> ADP + Amylose (R02421, EC 2.4.1.21). Catalysed by starch synthase: OK18_12180, OK18_18825.
3) Amylose <=> Starch (R02110, EC 2.4.1.18). Catalysed by 1,4-alpha-glucan branching enzyme: OK18_18830.
4) Starch <=> Maltodextrin. Reaction R11261. No gene is listed for this step.
5) Maltodextrin <=> 1-alpha-D-[(1->4)-alpha-D-Glucosyl](n-1)-alpha-D-glucopyranoside. Reaction R01824. No gene is listed for this step.
6) 1-alpha-D-[(1->4)-alpha-D-Glucosyl](n-1)-alpha-D-glucopyranoside <=> alpha,alpha-Trehalose. Reaction R11256. No gene is listed for this step.

## Leucine biosynthesis, 2-oxoisovalerate => 2-oxoisocaproate (module M00432, partly present)
1) 3-Methyl-2-oxobutanoic acid + Acetyl-CoA <=> alpha-Isopropylmalate. Reaction R01213. No gene is listed for this step.
2) alpha-Isopropylmalate <=> (2R,3S)-3-Isopropylmalate. alpha-Isopropylmalate <=> 2-Isopropylmaleate + H2O (R03968, EC 4.2.1.33). Catalysed by 3-isopropylmalate/(R)-2-methylmalate dehydratase large subunit: OK18_17670; 3-isopropylmalate/(R)-2-methylmalate dehydratase small subunit: OK18_17665. Then: (2R,3S)-3-Isopropylmalate <=> 2-Isopropylmaleate + H2O (R04001, EC 4.2.1.33). Catalysed by 3-isopropylmalate/(R)-2-methylmalate dehydratase large subunit: OK18_17670; 3-isopropylmalate/(R)-2-methylmalate dehydratase small subunit: OK18_17665.
3) (2R,3S)-3-Isopropylmalate => 4-Methyl-2-oxopentanoate. (2R,3S)-3-Isopropylmalate + NAD+ <=> (2S)-2-Isopropyl-3-oxosuccinate + NADH + H+ (R04426, EC 1.1.1.85). Catalysed by 3-isopropylmalate dehydrogenase: OK18_17660. Then: 4-Methyl-2-oxopentanoate + CO2 <=> (2S)-2-Isopropyl-3-oxosuccinate (R01652). Non-enzymatic.

## Further reactions
- 3-Oxo-OPC8-CoA <=> OPC6-CoA. OPC6-CoA + Acetyl-CoA <=> CoA + 3-Oxo-OPC8-CoA (R07891, EC 2.3.1.16). Catalysed by acetyl-CoA acyltransferase: OK18_18095.
- 3-Oxo-OPC6-CoA <=> OPC4-CoA. OPC4-CoA + Acetyl-CoA <=> CoA + 3-Oxo-OPC6-CoA (R07895, EC 2.3.1.16). Catalysed by acetyl-CoA acyltransferase: OK18_18095.
- 3-Oxo-OPC4-CoA <=> (+)-7-Isojasmonic acid CoA. (+)-7-Isojasmonic acid CoA + Acetyl-CoA <=> CoA + 3-Oxo-OPC4-CoA (R07899, EC 2.3.1.16). Catalysed by acetyl-CoA acyltransferase: OK18_18095.
- (S)-3-Hydroxy-3-methylglutaryl-CoA <=> (R)-Mevalonate. (R)-Mevalonate + CoA + 2 NAD+ <=> (S)-3-Hydroxy-3-methylglutaryl-CoA + 2 NADH + 2 H+ (R02081, EC 1.1.1.88). Catalysed by hydroxymethylglutaryl-CoA reductase: OK18_03810.
- 2-Phosphoglycolate <=> Glycolate. 2-Phosphoglycolate + H2O <=> Glycolate + Orthophosphate (R01334, EC 3.1.3.18). Catalysed by phosphoglycolate phosphatase: OK18_19615.
- Hydrogen peroxide <=> Oxygen. 2 Hydrogen peroxide <=> Oxygen + 2 H2O (R00009, EC 1.11.1.6). Catalysed by catalase: OK18_06380, katE (OK18_17155).
- Glycine <=> L-Serine. 5,10-Methylenetetrahydrofolate + Glycine + H2O <=> Tetrahydrofolate + L-Serine (R00945, EC 2.1.2.1). Catalysed by glycine hydroxymethyltransferase: glyA (OK18_02695).
- Hydroxypyruvate <=> D-Glycerate. D-Glycerate + NAD+ <=> Hydroxypyruvate + NADH + H+ (R01388, EC 1.1.1.26). Catalysed by glyoxylate reductase: OK18_20155.
- Glycine <=> Ammonia. Glycine + Tetrahydrofolate + NAD+ <=> 5,10-Methylenetetrahydrofolate + Ammonia + CO2 + NADH + H+ (R01221, EC 1.4.1.27). Catalysed by glycine cleavage system P protein (glycine dehydrogenase): OK18_19970; dihydrolipoyl dehydrogenase: OK18_00075, OK18_19280; glycine cleavage system T protein (aminomethyltransferase): OK18_14980; glycine cleavage system H protein: OK18_10550.
- 2-Methoxy-6-all-trans-polyprenyl-1,4-benzoquinol <=> 5-Methoxy-2-methyl-3-(all-trans-polyprenyl)benzene-1,4-diol. S-Adenosyl-L-methionine + 2-Methoxy-6-all-trans-polyprenyl-1,4-benzoquinol <=> S-Adenosyl-L-homocysteine + 5-Methoxy-2-methyl-3-(all-trans-polyprenyl)benzene-1,4-diol (R09737, EC 2.1.1.201). Catalysed by demethylmenaquinone methyltransferase / 2-methoxy-6-polyprenyl-1,4-benzoquinol methylase: OK18_14895.
- D-Mannose 6-phosphate <=> D-Mannose 1-phosphate (R01818, EC 5.4.2.8). Catalysed by phosphomannomutase: OK18_07465.
- D-Mannose 1-phosphate <=> GDP-mannose. GTP + D-Mannose 1-phosphate <=> Diphosphate + GDP-mannose (R00885, EC 2.7.7.13). Catalysed by mannose-1-phosphate guanylyltransferase: OK18_02660, OK18_07875.
- L-Galactose <=> L-Galactono-1,4-lactone. L-Galactose + NAD+ <=> L-Galactono-1,4-lactone + NADH + H+ (R07675, EC 1.1.1.122). Catalysed by D-threo-aldose 1-dehydrogenase: OK18_17370.
- Anthraniloyl-CoA <=> 2-Methylquinolin-4-ol. Anthraniloyl-CoA + 2 Malonyl-CoA <=> 2-Methylquinolin-4-ol + 3 CO2 + 3 CoA (R12049, EC 2.3.1.-). Catalysed by acyl carrier protein: OK18_00835, OK18_05150, OK18_06195, OK18_06270, OK18_09445, OK18_09480.
- Indoleglycerol phosphate <=> Indole. Indoleglycerol phosphate <=> Indole + D-Glyceraldehyde 3-phosphate (R02340, EC 4.2.1.20). Catalysed by tryptophan synthase alpha chain: OK18_14755; tryptophan synthase beta chain: OK18_14760.
- L-Methionine <=> S-Adenosyl-L-methionine. Orthophosphate + Diphosphate + S-Adenosyl-L-methionine <=> ATP + L-Methionine + H2O (R00177, EC 2.5.1.6). Catalysed by S-adenosylmethionine synthetase: OK18_06370.
- L-Arogenate <=> L-Phenylalanine. L-Arogenate <=> L-Phenylalanine + H2O + CO2 (R00691, EC 4.2.1.51). Catalysed by prephenate dehydratase: OK18_15045.
- Cadaverine => N-Hydroxycadaverine. Cadaverine + FADH2 + Oxygen <=> N-Hydroxycadaverine + FAD + H2O (R13598, EC 1.14.13.-). Catalysed by putrescine/cadaverine/1,3-diaminopropane N-hydroxylase: OK18_17270.
